iMM904 (areias03/tmCOM): Glycerolipid Metabolism
Organism: Saccharomyces cerevisiae S288C
12 reactions and 18 genes.

1. alcohol dehydrogenase glycerol NADP (ALCD19y), EC 1.1.1.2, 1.1.1.21, 1.1.1.372
   D Glyceraldehyde + H + Nicotinamide adenine dinucleotide phosphate reduced -> NADP+ + Glycerol  (cytosol)
   Genes: YPR1 or GRE3

2. Glycerol dehydrogenase NADP dependent (GLYCDy), EC 1.1.1.6
   NADP+ + Glycerol -> Dihydroxyacetone + H + Nicotinamide adenine dinucleotide phosphate reduced  (cytosol)
   Genes: GCY1

3. dihydroxyacetone kinase (DHAK), EC 2.7.1.29
   Dihydroxyacetone + ATP -> H + ADP + Dihydroxyacetone phosphate  (cytosol)
   Genes: DAK2 or DAK1

4. glycerol 3 phosphate dehydrogenase NAD (G3PD1ir), EC 1.1.1.8
   H + Nicotinamide adenine dinucleotide reduced + Dihydroxyacetone phosphate -> NAD+ + Glycerol 3 phosphate  (cytosol)
   Genes: GPD1

5. glycerol 3 phosphatase (G3PT), EC 3.1.3.2, 3.1.3.21
   H2O + Glycerol 3 phosphate -> Phosphate + Glycerol  (cytosol)
   Genes: GPP2 or GPP1

6. glycerol kinase (GLYK), EC 2.7.1.30
   ATP + Glycerol -> H + ADP + Glycerol 3 phosphate  (cytosol)
   Genes: GUT1

7. Glycerophosphodiester phosphodiesterase Glycerophosphocholine (GPDDA1), EC 3.1.4.46
   sn Glycero 3 phosphocholine + H2O -> H + Glycerol 3 phosphate + Choline  (cytosol)
   Genes: GDE1

8. phosphatidylcholine diacylglycerol acyltransferase (PCDAGAT), EC 2.3.1.43
   1 2 Diacylglycerol yeast specific + Phosphatidylcholine yeast specific -> 1 Acyl sn glycerol 3 phosphocholine yeast specific + triglyceride yeast specific  (cytosol)
   Genes: LRO1

9. Triacylglycerol lipase yeast specific (TAGL_SC)
   H2O + 0.01 triglyceride yeast specific -> 0.17 Hexadecenoate n C161 + 0.27 Hexadecanoate n C160 + H + 0.09 octadecadienoate n C182 + 0.05 octadecanoate n C180 + 0.06 Dodecanoate n C120 + 0.24 octadecenoate n C181 + 0.01 1 2 Diacylglycerol yeast specific + 0.1 tetradecanoate n C140 + 0.02 Decanoate n C100  (cytosol)
   Genes: TGL2 or TGL3

10. triglycerol synthesis (TRIGS_SC)
   0.17 Hexadecenoyl CoA n C161CoA + 0.27 Palmitoyl CoA n C160CoA + 0.1 Tetradecanoyl CoA n C140CoA + 0.09 Octadecynoyl CoA n C182CoA + 0.24 Octadecenoyl CoA n C181CoA + 0.06 Dodecanoyl CoA n C120CoA + 0.05 Stearoyl CoA n C180CoA + 0.01 1 2 Diacylglycerol yeast specific + 0.02 Decanoyl CoA n C100CoA -> CoA + 0.01 triglyceride yeast specific  (cytosol)
   Genes: ARE1 or ARE2 or DGA1

11. glycerol 3 phosphate dehydrogenase NAD mitochondrial (G3PD1irm), EC 1.1.1.8
   Nicotinamide adenine dinucleotide reduced + Dihydroxyacetone phosphate + H -> Glycerol 3 phosphate + NAD+  (mitochondria)
   Genes: GPD2

12. glycerol 3 phosphate dehydrogenase FAD mitochondrial (G3PDm), EC 1.1.99.5
   Glycerol 3 phosphate + FAD -> Dihydroxyacetone phosphate + FADH2  (mitochondria)
   Genes: GUT2

Genes: LRO1, GCY1, GPD2, GUT2, YPR1, GRE3, GPD1, ARE1, ARE2, DGA1, DAK2, DAK1, GPP2, GPP1, GUT1, GDE1, TGL2, TGL3